Reactions with no subsystem in an organism or community that the file does not name
Subsystem of B_dorei (behzadk/ParaGEM), a genome-scale metabolic model of an organism or community that the file does not name. It holds 12 reactions and 9 genes.

- Arsenate + Reduced thioredoxin → Arsenite + H2O + Oxidized thioredoxin in the cytosol. Arsenate reductase (thioredoxin) (EC 1.20.4.4), no gene assigned.
- 5-Formamido-1-(5-phospho-D-ribosyl)imidazole-4-carboxamide → H2O + IMP in the cytosol. IMP cyclohydrolase (EC 3.5.4.10), encoded by EEB24191_1.
- Nicotinate D-ribonucleotide + Diphosphate ⇌ H+ + Nicotinate + 5-Phospho-alpha-D-ribose 1-diphosphate in the cytosol. Nicotinate phosphoribosyltransferase, no gene assigned.
- 3-Phospho-D-glyceroyl phosphate + ADP ⇌ 3-Phospho-D-glycerate + ATP in the cytosol. Phosphoglycerate kinase, encoded by EEB24070_1.
- 3-Phospho-D-glycerate ⇌ D-Glycerate 2-phosphate in the cytosol. Phosphoglycerate mutase (EC 5.4.2.12), encoded by EEB24319_1 or EEB25277_1.
- D-Fructose → D-Glucose in the cytosol. Xylose isomerase (EC 5.3.1.5), encoded by EEB26700_1.
- 2 S-Adenosyl-L-methionine + Coproporphyrinogen III + 2 Nicotinamide adenine dinucleotide phosphate - reduced + 2 Ferredoxin (oxidized form 4:2) → 2 CO2 + 2 5'-Deoxyadenosine + 2 H+ + 2 L-Methionine + 2 Nicotinamide adenine dinucleotide phosphate + Protoporphyrinogen IX + 2 Ferredoxin (reduced form 4:2) in the cytosol. Oxygen Independent coproporphyrinogen-III oxidase, encoded by EEB26866_1.
- H+ + Nicotinamide adenine dinucleotide - reduced + 2 Nicotinamide adenine dinucleotide phosphate + Ferredoxin (reduced form 4:2) → Nicotinamide adenine dinucleotide + 2 Nicotinamide adenine dinucleotide phosphate - reduced + Ferredoxin (oxidized form 4:2) in the cytosol. Ferredoxin : nadp reductase, encoded by EEB25994_1.
- Coenzyme A + Pyruvate + Ferredoxin (oxidized form 4:2) ⇌ Acetyl-CoA + CO2 + H+ + Ferredoxin (reduced form 4:2) in the cytosol. Pyruvate synthase, encoded by EEB26117_1.
- 0.00022315 10-Formyltetrahydrofolate [cytosol] + 0.514035 L-Alanine [cytosol] + 0.00022315 S-Adenosyl-L-methionine [cytosol] + 0.295991 L-Arginine [cytosol] + 0.241217 L-Asparagine [cytosol] + 0.241217 L-Aspartate [cytosol] + 54.1613 ATP [cytosol] + 0.00520851 Calcium [cytosol] + 0.00520851 Chloride [cytosol] + 0.000576388 Coenzyme A [cytosol] + 0.000100067 Co2+ [cytosol] + 0.133598 CTP [cytosol] + 0.000709478 Cu2+ [cytosol] + 0.0916417 L-Cysteine [cytosol] + 0.0261836 DATP [cytosol] + 0.0270352 DCTP [cytosol] + 0.0270352 DGTP [cytosol] + 0.0261836 DTTP [cytosol] + 0.00022315 Flavin adenine dinucleotide oxidized [cytosol] + 0.00671952 Fe2+ [cytosol] + 0.00781326 Fe3+ [cytosol] + 0.263337 L-Glutamine [cytosol] + 0.263337 L-Glutamate [cytosol] + 0.613051 Glycine [cytosol] + 0.215241 GTP [cytosol] + 48.6343 H2O [cytosol] + 0.0948018 L-Histidine [cytosol] + 0.290725 L-Isoleucine [cytosol] + 0.195325 Potassium [cytosol] + 0.0194691 KDO(2)-lipid IV(A) [periplasm] + 0.450835 L-Leucine [cytosol] + 0.343392 L-Lysine [cytosol] + 0.15379 L-Methionine [cytosol] + 0.00868085 Magnesium [cytosol] + 0.00022315 5,10-Methylenetetrahydrofolate [cytosol] + 0.000691466 Mn2+ [cytosol] + 0.000100067 Menaquinol 8 [cytosol] + 0.0139034 Two disacharide linked murein units, pentapeptide crosslinked tetrapeptide (A2pm->D-ala) (middle of chain) [periplasm] + 0.00183223 Nicotinamide adenine dinucleotide [cytosol] + 0.000447301 Nicotinamide adenine dinucleotide phosphate [cytosol] + 0.01788 Phosphatidylethanolamine (dihexadecanoyl, n-C16:0) [cytosol] + 0.045977 Phosphatidylethanolamine (dihexadecanoyl, n-C16:0) [periplasm] + 0.0541905 Phosphatidylethanolamine (dihexadec-9enoyl, n-C16:1) [cytosol] + 0.0210742 Phosphatidylethanolamine (dihexadec-9enoyl, n-C16:1) [periplasm] + 0.18539 L-Phenylalanine [cytosol] + 0.00022315 Protoheme [cytosol] + 0.221204 L-Proline [cytosol] + 0.00022315 Pyridoxal 5'-phosphate [cytosol] + 0.00022315 Riboflavin [cytosol] + 0.215937 L-Serine [cytosol] + 0.00022315 Siroheme [cytosol] + 0.00434092 Sulfate [cytosol] + 0.00022315 5,6,7,8-Tetrahydrofolate [cytosol] + 0.00022315 Thiamine diphosphate [cytosol] + 0.253858 L-Threonine [cytosol] + 0.0568813 L-Tryptophan [cytosol] + 0.137989 L-Tyrosine [cytosol] + 0.144201 UTP [cytosol] + 0.423447 L-Valine [cytosol] + 0.00034123 Zinc [cytosol] → 53.9864 ADP [cytosol] + 53.9864 H+ [cytosol] + 53.982 Phosphate [cytosol] + 0.774424 Diphosphate [cytosol]. Biomass reaction, no gene assigned.
- L-Glutamate + Mercaptopyruvate → 2-Oxoglutarate + L-Cysteine in the cytosol. Cysteine transaminase irreversible (EC 2.6.1.3), no gene assigned.
- LL-2,6-Diaminoheptanedioate + 2-Oxoglutarate → L-Glutamate + H+ + H2O + 2,3,4,5-Tetrahydrodipicolinate in the cytosol. LL-diaminopimelate aminotransferase (EC 2.6.1.83), encoded by EEB23190_1.

Genes: EEB26866_1, EEB23190_1, EEB25994_1, EEB24191_1, EEB24070_1, EEB24319_1, EEB25277_1, EEB26117_1, EEB26700_1